Inositol phosphate metabolism in Mycobacterium smegmatis (strain ATCC 700084 / mc(2)155)
Subsystem of Path2Models BMID000000141548, a genome-scale metabolic model of Mycobacterium smegmatis (strain ATCC 700084 / mc(2)155). It holds 13 reactions and 15 genes.
The model assigns no subsystems; reactions are grouped by the KEGG pathway of their KEGG reaction, so a group may be only a fragment of its pathway. Arrows are two-way because the pipeline did not curate directions.

1. D-glyceraldehyde-3-phosphate aldose-ketose-isomerase, EC 5.3.1.1
   glycerone phosphate <=> D-glyceraldehyde 3-phosphate  (intracellular)
   Genes: MSMEG_3086 or MSMEG_6785

2. 1D-myo-inositol-3-phosphate lyase (isomerizing), EC 5.5.1.4
   beta-D-glucose 6-phosphate(2-) <=> 1D-myo-inositol 3-phosphate(2-)  (intracellular)
   Genes: MSMEG_6904

3. 1D-myo-Inositol 3-phosphate phosphohydrolase, EC 3.1.3.25
   H2O + 1D-myo-inositol 3-phosphate(2-) <=> myo-inositol + phosphate  (intracellular)
   Genes: MSMEG_2762 or MSMEG_3116 or MSMEG_3210

4. myo-Inositol:NAD+ 2-oxidoreductase, EC 1.1.1.18
   H(+) + NADH(2-) + 2,4,6/3,5-pentahydroxycyclohexanone <=> myo-inositol + NAD(+)  (intracellular)
   Genes: MSMEG_4650 or MSMEG_4666

5. 1D-myo-Inositol 4-phosphate phosphohydrolase, EC 3.1.3.25
   H2O + 1D-myo-inositol 4-phosphate(2-) <=> myo-inositol + phosphate  (intracellular)
   Genes: MSMEG_2762 or MSMEG_3116 or MSMEG_3210

6. 1D-myo-Inositol 1-phosphate phosphohydrolase, EC 3.1.3.25
   H2O + 1D-myo-inositol 1-phosphate(2-) <=> myo-inositol + phosphate  (intracellular)
   Genes: MSMEG_2762 or MSMEG_3116 or MSMEG_3210

7. 3-Oxopropanoate:NAD+ oxidoreductase (decarboxylating, CoA-acetylating), EC 1.2.1.-, 1.2.1.18, 1.2.1.27
   CoA + 3-oxopropanoate + NAD(+) <=> NADH(2-) + CO(2) + acetyl-CoA(4-)  (intracellular)
   Genes: MSMEG_1498 or MSMEG_2449

8. 3-Oxopropanoate:NADP+ oxidoreductase (decarboxylating, CoA-acetylating), EC 1.2.1.-, 1.2.1.18
   CO(2) + acetyl-CoA(4-) + NADPH <=> CoA + 3-oxopropanoate + NADP(+)  (intracellular)
   Genes: MSMEG_1498 or MSMEG_2449

9. D-chiro-inositol:NAD+ oxidoreductase, EC 1.1.1.18, 1.1.1.n6
   H(+) + NADH(2-) + 2D-2,3,5/4,6-pentahydroxycyclohexanone <=> 1D-chiro-inositol + NAD(+)  (intracellular)
   Genes: MSMEG_4650 or MSMEG_4666

10. 2,4,6/3,5-Pentahydroxycyclohexanone hydro-lyase, EC 4.2.1.44
   H(+) + 3D-3,5/4-trihydroxycyclohexane-1,2-dione + H2O <=> 2,4,6/3,5-pentahydroxycyclohexanone  (intracellular)
   Genes: MSMEG_4651 or MSMEG_4665

11. 3D-(3,5/4)-Trihydroxycyclohexane-1,2-dione acylhydrolase (decyclizing), EC 3.7.1.-, 3.7.1.n2
   H(+) + 3D-3,5/4-trihydroxycyclohexane-1,2-dione + H2O <=> H(+) + 5-deoxy-D-glucuronate  (intracellular)
   Genes: MSMEG_4664

12. 5-Deoxy-glucuranate isomerase, EC 5.3.1.-, 5.3.1.n1
   5-dehydro-2-deoxy-D-gluconate <=> 5-deoxy-D-glucuronate  (intracellular)
   Genes: MSMEG_4663

13. ATP:5-dehydro-2-deoxy-D-gluconate 6-phosphotransferase, EC 2.7.1.92
   H(+) + 6-phosphonato-5-dehydro-2-deoxy-D-gluconate(3-) + ADP <=> 5-dehydro-2-deoxy-D-gluconate + ATP  (intracellular)
   Genes: MSMEG_4661

Genes: MSMEG_3086, MSMEG_6785, MSMEG_1498, MSMEG_2449, MSMEG_2762, MSMEG_3116, MSMEG_3210, MSMEG_6904, MSMEG_4650, MSMEG_4666, MSMEG_4651, MSMEG_4665, MSMEG_4664, MSMEG_4663, MSMEG_4661